One subsystem of AGORA2 Erysipelotrichaceae nov ERR2230080, a genome-scale metabolic model of Erysipelotrichaceae nov ERR2230080, version 2.01: 3 reactions and 1 gene.

reaction | equation | compartment | EC | gene rule | PMID
tryptophan synthase (indoleglycerol phosphate) | C-(3-Indolyl)-glycerol 3-phosphate + L-serine -> Glyceraldehyde 3-phosphate + H2O + L-tryptophan | cytosol | 4.2.1.20 | unknown gene and ERR2230080.contigs.RAST.CDS.1701 | -
(1S,2R)-1-C-(indol-3-yl)glycerol 3-phosphate | C-(3-Indolyl)-glycerol 3-phosphate <-> Glyceraldehyde 3-phosphate + Indole | cytosol | 4.2.1.20 | unknown gene and ERR2230080.contigs.RAST.CDS.1701 | -
tryptophan synthase (indole) | Indole + L-serine -> H2O + L-tryptophan | cytosol | 4.2.1.122, 4.2.1.20 | unknown gene and ERR2230080.contigs.RAST.CDS.1701 | -

Subsystem: Tryptophan metabolism